SRR9220035.asm1 (Gibbons-Lab/2021_microbiome_course_data): Transport, ABC system
Organism: an organism or community that the file does not name
6 reactions and 13 genes.
The model file names no subsystems; reactions are grouped by the subsystem or pathway that their identifiers have in BiGG, VMH, KEGG or MetaCyc, so a group may be only a fragment of its pathway.

reaction | equation | compartment | EC | gene rule | PMID
GABA transport via ABC system  periplasm | 4-Aminobutanoate [periplasm] + ATP [cytosol] + H2O [cytosol] -> 4-Aminobutanoate [cytosol] + ADP [cytosol] + H+ [cytosol] + Phosphate [cytosol] | several | - | k141_31_1220 | -
L Alaninylglutamate  LalaLglu  transport via ABC system  periplasm | L-alanine-L-glutamate [periplasm] + ATP [cytosol] + H2O [cytosol] -> L-alanine-L-glutamate [cytosol] + ADP [cytosol] + H+ [cytosol] + Phosphate [cytosol] | several | - | (k141_31_1005 and k141_31_122 and k141_31_807 and k141_31_90) or (k141_13_173 and k141_31_1005 and k141_31_122 and k141_31_807 and k141_31_90) or (k141_31_1005 and k141_31_119 and k141_31_122 and k141_31_807 and k141_31_90) | -
L ectoine transport via ABC system  periplasm | ATP [cytosol] + L Ectoine [periplasm] + H2O [cytosol] -> ADP [cytosol] + L Ectoine [cytosol] + H+ [cytosol] + Phosphate [cytosol] | several | - | k141_31_792 and k141_31_818 | -
Phenylacetaldehyde transport via ABC system  periplasm | ATP [cytosol] + H2O [cytosol] + Phenylacetaldehyde [periplasm] -> ADP [cytosol] + H+ [cytosol] + Phenylacetaldehyde [cytosol] + Phosphate [cytosol] | several | - | k141_13_246 | -
Phenyl ethylamine transport via ABC system  periplasm | ATP [cytosol] + H2O [cytosol] + Phenethylamine [periplasm] -> ADP [cytosol] + H+ [cytosol] + Phenethylamine [cytosol] + Phosphate [cytosol] | several | - | k141_13_246 | -
Urea transport via ABC system (periplasm) | ATP [cytosol] + H2O [cytosol] + Urea [periplasm] -> ADP [cytosol] + H+ [cytosol] + Phosphate [cytosol] + Urea [cytosol] | several | - | k141_31_841 and k141_31_842 and k141_31_844 | -

Genes: k141_31_1220, k141_31_1005, k141_31_122, k141_31_807, k141_31_90, k141_13_173, k141_31_119, k141_31_792, k141_31_818, k141_13_246, k141_31_841, k141_31_842, k141_31_844